One subsystem of Path2Models BMID000000140973, a genome-scale metabolic model of Allochromatium vinosum (strain ATCC 17899 / DSM 180 / NBRC 103801 / D): 1 reaction and 1 gene.
The model assigns no subsystems; reactions are grouped by the KEGG pathway of their KEGG reaction, so a group may be only a fragment of its pathway. Arrows are two-way because the pipeline did not curate directions.

1. Linoleoyl-CoA,hydrogen-donor:oxygen oxidoreductase, EC 1.14.19.-, 1.14.19.3
   2 H2O + gamma-linolenate + an oxidized electron acceptor <=> AH2 + linoleate + dioxygen  (intracellular)
   Genes: MetaCyc_GCJK_936_MONOMER
   KEGG R07063

Subsystem: Linoleic acid metabolism